capsaicin biosynthesis in an organism or community that the file does not name
Subsystem of L_lactis_3A (DriesClose/Validation-PaRMMoSaHN), a genome-scale metabolic model of an organism or community that the file does not name. It holds 35 reactions and 2 genes.

1. Butanoate:CoA ligase (AMP-forming), EC 6.2.1.2, 6.2.1.3
   ATP + CoA + Butyrate -> PPi + H+ + AMP + Butyryl-CoA  (cytosol)
   Genes: EABAIN_03965
   KEGG R01176; MetaNetX MNXR106852

2. Palmitate:CoA ligase (AMP-forming), EC 6.2.1.2, 6.2.1.3
   ATP + CoA + Palmitate -> PPi + H+ + AMP + Palmitoyl-CoA  (cytosol)
   Genes: EABAIN_03965
   KEGG R01280; MetaNetX MNXR99153

3. S-Adenosyl-L-methionine:caffeoyl-CoA 3-O-methyltransferase, EC 2.1.1.104
   S-Adenosyl-L-methionine + Caffeoyl-CoA <-> H+ + S-Adenosyl-homocysteine + Feruloyl-CoA  (cytosol)
   Genes: EABAIN_09330
   KEGG R01942; MetaNetX MNXR107243

4. S-adenosyl-L-methionine:caffeoyl-CoA 3-O-methyltransferase, EC 2.1.1.104
   S-Adenosyl-L-methionine + 5-Hydroxyferuloyl-CoA <-> 2 H+ + S-Adenosyl-homocysteine + Sinapoyl-CoA  (cytosol)
   Genes: EABAIN_09330
   KEGG R06578; MetaNetX MNXR110365

5. FACOAL140(ISO), EC 6.2.1.2, 6.2.1.3
   ATP + CoA + fa1 -> PPi + AMP + fa1coa  (cytosol)
   Genes: EABAIN_03965

6. FACOAL150(anteiso), EC 6.2.1.2, 6.2.1.3
   ATP + CoA + fa4 -> PPi + AMP + fa4coa  (cytosol)
   Genes: EABAIN_03965

7. FACOAL150(ISO), EC 6.2.1.2, 6.2.1.3
   ATP + CoA + fa3 -> PPi + AMP + fa3coa  (cytosol)
   Genes: EABAIN_03965

8. FACOAL160(ISO), EC 6.2.1.2, 6.2.1.3
   ATP + CoA + fa6 -> PPi + AMP + fa6coa  (cytosol)
   Genes: EABAIN_03965

9. FACOAL170(anteiso), EC 6.2.1.2, 6.2.1.3
   ATP + CoA + fa12 -> PPi + AMP + fa12coa  (cytosol)
   Genes: EABAIN_03965

10. FACOAL170(ISO), EC 6.2.1.2, 6.2.1.3
   ATP + CoA + fa11 -> PPi + AMP + fa11coa  (cytosol)
   Genes: EABAIN_03965

11. acyl-coenzyme A ligase, EC 6.2.1.2, 6.2.1.3
   ATP + CoA + Myristic acid -> PPi + H+ + AMP + Myristoyl-CoA  (cytosol)
   Genes: EABAIN_03965

12. fatty-acid-CoA ligase (decanoate transport via vectoral Co-A coupling), EC 6.2.1.2, 6.2.1.3
   ATP [cytosol] + CoA [cytosol] + H+ [extracellular space] + Decanoate [extracellular space] -> PPi [cytosol] + 2 H+ [cytosol] + AMP [cytosol] + Decanoyl-CoA [cytosol]
   Genes: EABAIN_03965

13. fatty-acid-CoA ligase (dodecanoate transport via vectoral Co-A coupling), EC 6.2.1.2, 6.2.1.3
   ATP [cytosol] + CoA [cytosol] + H+ [extracellular space] + ddca [extracellular space] -> PPi [cytosol] + 2 H+ [cytosol] + AMP [cytosol] + Lauroyl-CoA [cytosol]
   Genes: EABAIN_03965

14. fatty-acid-CoA ligase (tetradecanoate transport via vectoral Co-A coupling), EC 6.2.1.2, 6.2.1.3
   ATP [cytosol] + CoA [cytosol] + H+ [extracellular space] + Myristic acid [extracellular space] -> PPi [cytosol] + 2 H+ [cytosol] + AMP [cytosol] + Myristoyl-CoA [cytosol]
   Genes: EABAIN_03965

15. fatty-acid-CoA ligase (tetradecenoate transport via vectoral Co-A coupling), EC 6.2.1.2, 6.2.1.3
   ATP [cytosol] + CoA [cytosol] + H+ [extracellular space] + tetradecenoate [extracellular space] -> PPi [cytosol] + H+ [cytosol] + AMP [cytosol] + Tetradecenoyl-CoA [cytosol]
   Genes: EABAIN_03965

16. fatty-acid-CoA ligase (hexadecanoate transport via vectoral Co-A coupling), EC 6.2.1.2, 6.2.1.3
   ATP [cytosol] + CoA [cytosol] + H+ [extracellular space] + Palmitate [extracellular space] -> PPi [cytosol] + 2 H+ [cytosol] + AMP [cytosol] + Palmitoyl-CoA [cytosol]
   Genes: EABAIN_03965

17. fatty-acid-CoA ligase (hexadecenoate transport via vectoral Co-A coupling), EC 6.2.1.2, 6.2.1.3
   ATP [cytosol] + CoA [cytosol] + H+ [extracellular space] + hexadecenoate [extracellular space] -> PPi [cytosol] + H+ [cytosol] + AMP [cytosol] + Hexadecenoyl-CoA [cytosol]
   Genes: EABAIN_03965

18. fatty-acid-CoA ligase (octadecanoate transport via vectoral Co-A coupling), EC 6.2.1.2, 6.2.1.3
   ATP [cytosol] + CoA [cytosol] + H+ [extracellular space] + ocdca [extracellular space] -> PPi [cytosol] + 2 H+ [cytosol] + AMP [cytosol] + strcoa [cytosol]
   Genes: EABAIN_03965

19. fatty-acid-CoA ligase (octadecenoate transport via vectoral Co-A coupling), EC 6.2.1.2, 6.2.1.3
   ATP [cytosol] + CoA [cytosol] + H+ [extracellular space] + octadecenoate [extracellular space] -> PPi [cytosol] + H+ [cytosol] + AMP [cytosol] + Octadecenoyl-CoA [cytosol]
   Genes: EABAIN_03965

20. fatty-acid-CoA ligase (hexanoate transport via vectoral Co-A coupling), EC 6.2.1.2, 6.2.1.3
   ATP [cytosol] + CoA [cytosol] + H+ [extracellular space] + Hexanoate [extracellular space] -> PPi [cytosol] + 2 H+ [cytosol] + AMP [cytosol] + Hexanoyl-CoA [cytosol]
   Genes: EABAIN_03965

21. fatty-acid-CoA ligase (octanoate transport via vectoral Co-A coupling), EC 6.2.1.2, 6.2.1.3
   ATP [cytosol] + CoA [cytosol] + H+ [extracellular space] + octanoate [extracellular space] -> PPi [cytosol] + 2 H+ [cytosol] + AMP [cytosol] + Octanoyl-CoA [cytosol]
   Genes: EABAIN_03965

22. octanoyl-CoA ligase, EC 6.2.1.2, 6.2.1.3
   ATP + CoA + octanoate -> PPi + H+ + AMP + Octanoyl-CoA  (cytosol)
   Genes: EABAIN_03965
   MetaNetX MNXR99205

23. fatty-acid--CoA ligase (octadecynoate), EC 6.2.1.2, 6.2.1.3
   ATP + CoA + octadecynoate -> PPi + AMP + Octadecynoyl-CoA  (cytosol)
   Genes: EABAIN_03965

24. acyl-coenzyme A ligase, EC 6.2.1.2, 6.2.1.3
   ATP + CoA + ocdca -> PPi + H+ + AMP + strcoa  (cytosol)
   Genes: EABAIN_03965
   MetaNetX MNXR99164

25. acyl-coenzyme A ligase, EC 6.2.1.2, 6.2.1.3
   ATP + CoA + ddca -> PPi + H+ + AMP + Lauroyl-CoA  (cytosol)
   Genes: EABAIN_03965
   MetaNetX MNXR120051

26. fatty-acid--CoA ligase (decanoate), peroxisomal, EC 6.2.1.2, 6.2.1.3
   ATP + CoA + Decanoate -> PPi + H+ + AMP + Decanoyl-CoA  (cytosol)
   Genes: EABAIN_03965
   MetaNetX MNXR118203

27. fatty-acid--CoA ligase (Iso-C16:1), EC 6.2.1.2, 6.2.1.3
   ATP + CoA + Fatty acid (Iso-C16:1) <-> PPi + H+ + AMP + Iso-C16:1 CoA  (cytosol)
   Genes: EABAIN_03965

28. fatty-acid--CoA ligase (anteiso-C17:1), EC 6.2.1.2, 6.2.1.3
   ATP + CoA + Fatty acid (Anteiso-C17:1) <-> PPi + H+ + AMP + Anteiso-C17:1 CoA  (cytosol)
   Genes: EABAIN_03965

29. fatty-acid--CoA ligase (Iso-C17:1), EC 6.2.1.2, 6.2.1.3
   ATP + CoA + Fatty acid (Iso-C17:1) <-> PPi + H+ + AMP + Iso-C17:1 CoA  (cytosol)
   Genes: EABAIN_03965

30. fatty-acid--CoA ligase (Iso-C14:0), EC 6.2.1.2, 6.2.1.3
   ATP + CoA + fa1 -> PPi + AMP + Iso-C14:0 CoA  (cytosol)
   Genes: EABAIN_03965

31. fatty-acid--CoA ligase (anteiso-C15:0), EC 6.2.1.2, 6.2.1.3
   ATP + CoA + fa4 -> PPi + AMP + Anteiso-C15:0 CoA  (cytosol)
   Genes: EABAIN_03965

32. fatty-acid--CoA ligase (Iso-C15:0), EC 6.2.1.2, 6.2.1.3
   ATP + CoA + fa3 -> PPi + AMP + Iso-C15:0 CoA  (cytosol)
   Genes: EABAIN_03965

33. fatty-acid--CoA ligase (Iso-C16:0), EC 6.2.1.2, 6.2.1.3
   ATP + CoA + fa6 -> PPi + AMP + Iso-C16:0 CoA  (cytosol)
   Genes: EABAIN_03965

34. fatty-acid--CoA ligase (Iso-C17:0), EC 6.2.1.2, 6.2.1.3
   ATP + CoA + fa11 -> PPi + AMP + Iso-C17:0 CoA  (cytosol)
   Genes: EABAIN_03965

35. acyl coa transferase (c18:1(c9)), EC 6.2.1.2, 6.2.1.3
   ATP + CoA + Oleate -> PPi + H+ + AMP + cis-octadec-9-enoyl-coa  (cytosol)
   Genes: EABAIN_03965
   MetaNetX MNXR122919